A KEGG organism pathway
Organism: Haemophilus influenzae 86-028NP (nontypeable) (Prokaryotes > Bacteria > other Gammaproteobacteria > Haemophilus)
Derived from the reference map by orthology, which does not show that the pathway is active here.

Reaction sequence 1
1) Acetyl-CoA <=> Acetyl phosphate. Acetyl-CoA + Orthophosphate <=> CoA + Acetyl phosphate (R00230, EC 2.3.1.8). Catalysed by phosphate acetyltransferase: pta (NTHI1374).
2) Acetyl phosphate <=> Acetate. ATP + Acetate <=> ADP + Acetyl phosphate (R00315, EC 2.7.2.1). Catalysed by acetate kinase: ackA (NTHI1375).

The pathway described above: Taurine and hypotaurine metabolism - Haemophilus influenzae 86-028NP (nontypeable)
KEGG pathway hit00430
Class: Metabolism > Metabolism of other amino acids

Modules complete in this genome
* Phosphate acetyltransferase-acetate kinase pathway, acetyl-CoA => acetate (M00579)
